One subsystem of Rectum.out.p_ctg.gfa.seq.fa.len.circular.fa.160 (ParkinsonLab/ChickenGIT_modeling), a genome-scale metabolic model of an organism or community that the file does not name: 13 reactions and 4 genes.

1. Adenosine aminohydrolase, EC 3.5.4.4
   H2O + H+ + Adenosine → NH3 + Inosine  (cytosol)
   Genes: Rectum_out_p_ctg_gfa_seq_fa_len_circular_1694945_1695898

2. inosine:phosphate alpha-D-ribosyltransferase, EC 2.4.2.1
   Phosphate + Inosine ⇌ Ribose 1-phosphate + HYXN  (cytosol)
   Genes: Rectum_out_p_ctg_gfa_seq_fa_len_circular_364871_365668 or Rectum_out_p_ctg_gfa_seq_fa_len_circular_435691_436479

3. Deoxyinosine:orthophosphate ribosyltransferase, EC 2.4.2.2, 2.4.2.4
   Phosphate + Deoxyinosine ⇌ HYXN + deoxyribose-1-phosphate  (cytosol)
   Genes: Rectum_out_p_ctg_gfa_seq_fa_len_circular_1667709_1668977 or Rectum_out_p_ctg_gfa_seq_fa_len_circular_364871_365668 or Rectum_out_p_ctg_gfa_seq_fa_len_circular_435691_436479

4. Deoxyguanosine:orthophosphate ribosyltransferase, EC 2.4.2.2, 2.4.2.4
   Phosphate + Deoxyguanosine ⇌ Guanine + deoxyribose-1-phosphate  (cytosol)
   Genes: Rectum_out_p_ctg_gfa_seq_fa_len_circular_1667709_1668977 or Rectum_out_p_ctg_gfa_seq_fa_len_circular_364871_365668 or Rectum_out_p_ctg_gfa_seq_fa_len_circular_435691_436479

5. guanosine:phosphate alpha-D-ribosyltransferase, EC 2.4.2.1
   Phosphate + Guanosine ⇌ Ribose 1-phosphate + Guanine  (cytosol)
   Genes: Rectum_out_p_ctg_gfa_seq_fa_len_circular_364871_365668 or Rectum_out_p_ctg_gfa_seq_fa_len_circular_435691_436479

6. Adenosine:phosphate alpha-D-ribosyltransferase, EC 2.4.2.1
   Phosphate + Adenosine ⇌ Adenine + Ribose 1-phosphate  (cytosol)
   Genes: Rectum_out_p_ctg_gfa_seq_fa_len_circular_364871_365668 or Rectum_out_p_ctg_gfa_seq_fa_len_circular_435691_436479

7. Deoxyadenosine:orthophosphate ribosyltransferase, EC 2.4.2.1
   Phosphate + Deoxyadenosine ⇌ Adenine + deoxyribose-1-phosphate  (cytosol)
   Genes: Rectum_out_p_ctg_gfa_seq_fa_len_circular_364871_365668 or Rectum_out_p_ctg_gfa_seq_fa_len_circular_435691_436479

8. deoxyuridine:orthophosphate 2-deoxy-D-ribosyltransferase, EC 2.4.2.2, 2.4.2.4
   Phosphate + Deoxyuridine ⇌ Uracil + deoxyribose-1-phosphate  (cytosol)
   Genes: Rectum_out_p_ctg_gfa_seq_fa_len_circular_1667709_1668977 or Rectum_out_p_ctg_gfa_seq_fa_len_circular_364871_365668 or Rectum_out_p_ctg_gfa_seq_fa_len_circular_435691_436479

9. purine-nucleoside:phosphate ribosyltransferase, EC 2.4.2.1
   Phosphate + Nebularine ⇌ Ribose 1-phosphate + Purine  (cytosol)
   Genes: Rectum_out_p_ctg_gfa_seq_fa_len_circular_364871_365668 or Rectum_out_p_ctg_gfa_seq_fa_len_circular_435691_436479

10. N-Ribosylnicotinamide:orthophosphate ribosyltransferase, EC 2.4.2.1
   Phosphate + N-Ribosylnicotinamide → H+ + Ribose 1-phosphate + Nicotinamide  (cytosol)
   Genes: Rectum_out_p_ctg_gfa_seq_fa_len_circular_364871_365668 or Rectum_out_p_ctg_gfa_seq_fa_len_circular_435691_436479

11. Nicotinate D-ribonucleoside:orthophosphate ribosyltransferase, EC 2.4.2.1
   Phosphate + Nicotinate D-ribonucleoside → H+ + Ribose 1-phosphate + Niacin  (cytosol)
   Genes: Rectum_out_p_ctg_gfa_seq_fa_len_circular_364871_365668 or Rectum_out_p_ctg_gfa_seq_fa_len_circular_435691_436479

12. Xanthosine:orthophosphate ribosyltransferase, EC 2.4.2.1
   Phosphate + Xanthosine → Ribose 1-phosphate + XAN  (cytosol)
   Genes: Rectum_out_p_ctg_gfa_seq_fa_len_circular_364871_365668 or Rectum_out_p_ctg_gfa_seq_fa_len_circular_435691_436479

13. Deoxyadenosine aminohydrolase, EC 3.5.4.4
   H2O + H+ + Deoxyadenosine → NH3 + Deoxyinosine  (cytosol)
   Genes: Rectum_out_p_ctg_gfa_seq_fa_len_circular_1694945_1695898

Genes: Rectum_out_p_ctg_gfa_seq_fa_len_circular_1694945_1695898, Rectum_out_p_ctg_gfa_seq_fa_len_circular_364871_365668, Rectum_out_p_ctg_gfa_seq_fa_len_circular_435691_436479, Rectum_out_p_ctg_gfa_seq_fa_len_circular_1667709_1668977

Subsystem: purine deoxyribonucleosides degradation I